One subsystem of AGORA2 Escherichia fergusonii B253, a genome-scale metabolic model of Escherichia fergusonii B253, version 2.01: 24 reactions and 18 genes.

1. oxidoreductase, EC 1.14.13.-
   2-Octaprenyl-3-methyl-6-methoxy-1,4-benzoquinone + NADPH + O2 → H2O + NADP+ + 2-Octaprenyl-3-methyl-5-hydroxy-6-methoxy-1,4-benzoquinone  (cytosol)
   Genes: 550694.3.814_16.peg
   MetaNetX MNXR60025

2. 3-demethylubiquinone-9 3-o-methyltransferase, EC 2.1.1.64
   S-Adenosyl-L-methionine + 2-Octaprenyl-3-methyl-5-hydroxy-6-methoxy-1,4-benzoquinone ⇌ S-Adenosyl-L-homocysteine + Ubiquinone-8  (cytosol)
   Genes: 550694.3.2460_11.peg or 550694.3.2460_11.peg or 550694.3.4140_11.peg or 550694.3.4140_11.peg
   MetaNetX MNXR85363

3. S-adenosylmethione:2-demthylmenaquinone methyltransferase (menaquinone 8)
   2-Demethylmenaquinone 8 + S-Adenosyl-L-methionine ⇌ S-Adenosyl-L-homocysteine + H+ + Menaquinone 8  (cytosol)
   Genes: 550694.3.4497.peg
   MetaNetX MNXR68360

4. S-adenosylmethione:2-demthylmenaquinole methyltransferase (menaquinone 8), EC 2.1.1.163
   2-Demethylmenaquinol 8 + S-Adenosyl-L-methionine → S-Adenosyl-L-homocysteine + H+ + Menaquinol 8  (cytosol)
   MetaNetX MNXR710

5. Chorismate pyruvate lyase, EC 4.1.3.40
   chorismate → 4-hydroxybenzoate + Pyruvate  (cytosol)
   Genes: 550694.3.3406_1.peg
   MetaNetX MNXR1161

6. Hydroxybenzoate octaprenyltransferase, EC 2.5.1.39
   4-hydroxybenzoate + all-trans-Octaprenyl diphosphate → 3-Octaprenyl-4-hydroxybenzoate + Diphosphate  (cytosol)
   Genes: 550694.3.3405_4.peg
   MetaNetX MNXR55621

7. Octaprenyl-hydroxybenzoate decarboxylase, EC 4.1.1.-
   3-Octaprenyl-4-hydroxybenzoate + H+ → 2-Octaprenylphenol + CO2  (cytosol)
   Genes: 550694.3.4505_6.peg
   MetaNetX MNXR3978

8. R04987, EC 1.14.13.-
   2-Octaprenylphenol + H+ + NADPH + O2 → 2-Octaprenyl-6-hydroxyphenol + H2O + NADP+  (cytosol)
   Genes: 550694.3.421.peg
   MetaNetX MNXR15867

9. 2-octaprenyl-6-hydroxyphenol methylase, EC 2.1.1.222, 2.1.1.64
   2-Octaprenyl-6-hydroxyphenol + S-Adenosyl-L-methionine → 2-Octaprenyl-6-methoxyphenol + S-Adenosyl-L-homocysteine + H+  (cytosol)
   Genes: 550694.3.2460_11.peg or 550694.3.2460_11.peg or 550694.3.4140_11.peg or 550694.3.4140_11.peg
   MetaNetX MNXR3953

10. 2-octaprenyl-6-methoxyphenol hydroxylase, EC 1.14.13.-
   2-Octaprenyl-6-methoxyphenol + O2 → 2-Octaprenyl-6-methoxy-1,4-benzoquinone + H2O  (cytosol)
   Genes: 550694.3.420.peg
   MetaNetX MNXR80794

11. 2-octaprenyl-6-methoxyphenol hydroxylase (anaerobic), EC 1.14.13.-
   2-Octaprenyl-6-methoxyphenol + 2 ATP + 3 H2O + NAD+ → 2-Octaprenyl-6-methoxy-1,4-benzoquinol + 2 ADP + 3 H+ + NADH + 2 phosphate  (cytosol)

12. 2-Octaprenyl-6-methoxy-benzoquinol methylase, EC 2.1.1.201
   2-Octaprenyl-6-methoxy-1,4-benzoquinol + S-Adenosyl-L-methionine → 2-Octaprenyl-3-methyl-6-methoxy- 1,4-benzoquinol + S-Adenosyl-L-homocysteine + H+  (cytosol)
   MetaNetX MNXR69584

13. 2-Octaprenyl-3-methyl-6-methoxy-1,4-benzoquinol hydroxylase (anaerobic), EC 1.14.13.-
   2-Octaprenyl-3-methyl-6-methoxy- 1,4-benzoquinol + 2 ATP + 3 H2O + NAD+ → 2-Octaprenyl-3-methyl-5-hydroxy-6-methoxy-1,4-benzoquinol + 2 ADP + 3 H+ + NADH + 2 phosphate  (cytosol)
   MetaNetX MNXR69587

14. 3-Dimethylubiquinonol 3-methyltransferase, EC 2.1.1.64
   2-Octaprenyl-3-methyl-5-hydroxy-6-methoxy-1,4-benzoquinol + S-Adenosyl-L-methionine → S-Adenosyl-L-homocysteine + H+ + Ubiquinol-8  (cytosol)
   MetaNetX MNXR1632

15. 2-Octaprenylphenol hydroxylase (anaerobic)
   2-Octaprenylphenol + 2 ATP + 3 H2O + NAD+ → 2-Octaprenyl-6-hydroxyphenol + 2 ADP + 3 H+ + NADH + 2 phosphate  (cytosol)
   MetaNetX MNXR3981

16. isochorismate synthase, EC 5.4.99.6
   chorismate ⇌ Isochorismate  (cytosol)
   Genes: 550694.3.2490.peg
   MetaNetX MNXR3070

17. 2-succinyl-5-enolpyruvyl-6-hydroxy-3-cyclohexene-1-carboxylic-acid synthase, EC 2.2.1.9
   2-Oxoglutarate + H+ + Isochorismate → 2-Succinyl-5-enolpyruvyl-6-hydroxy-3-cyclohexene-1-carboxylate + CO2  (cytosol)
   Genes: 550694.3.2489.peg
   MetaNetX MNXR57284

18. 2-succinyl-6-hydroxy-2,4-cyclohexadiene-1-carboxylate synthase, EC 4.2.99.20
   2-Succinyl-5-enolpyruvyl-6-hydroxy-3-cyclohexene-1-carboxylate → 2-Succinyl-6-hydroxy-2,4-cyclohexadiene-1-carboxylate + Pyruvate  (cytosol)
   Genes: 550694.3.2488.peg
   MetaNetX MNXR57288

19. O-succinylbenzoate-CoA synthase, EC 4.2.1.-
   2-Succinyl-6-hydroxy-2,4-cyclohexadiene-1-carboxylate → H2O + o-Succinylbenzoate  (cytosol)
   Genes: 550694.3.2486.peg
   MetaNetX MNXR4945

20. o-succinylbenzoate-CoA ligase, EC 6.2.1.26
   ATP + CoA + o-Succinylbenzoate → AMP + Diphosphate + O-Succinylbenzoyl-CoA  (cytosol)
   Genes: 550694.3.2485.peg
   MetaNetX MNXR4944

21. 1,4-dihydroxy-2-naphthoyl-CoA synthase
   H+ + O-Succinylbenzoyl-CoA → 1,4-Dihydroxy-2-naphthoyl-CoA + H2O  (cytosol)
   Genes: ERIG_RS10255

22. 1,4-dihydroxy-2-naphthoyl-CoA hydrolase
   1,4-Dihydroxy-2-naphthoyl-CoA + H2O → CoA + 1,4-Dihydroxy-2-naphthoate + H+  (cytosol)
   Genes: 550694.3.1935.peg

23. 1,4-dihydroxy-2-naphthoate octaprenyltransferase
   1,4-Dihydroxy-2-naphthoate + all-trans-Octaprenyl diphosphate → 2-Demethylmenaquinone 8 + CO2 + H+ + Diphosphate  (cytosol)
   Genes: 550694.3.3883.peg

24. naphthoate synthase, EC 4.1.3.36
   O-Succinylbenzoyl-CoA → CoA + 1,4-Dihydroxy-2-naphthoate  (cytosol)
   Genes: 550694.3.2487.peg
   MetaNetX MNXR3857

Subsystem: Ubiquinone and other terpenoid-quinone biosynthesis